AGORA 1.03 Staphylococcus epidermidis ATCC 12228: genome-scale metabolic model of Staphylococcus epidermidis ATCC 12228
AGORA reconstructs the metabolism of human gut microbes semi-automatically (Magnusdottir et al. 2017, PMID 27893703).

The model has 1393 reactions, 1175 metabolites and 848 genes. Metabolites by compartment: cytosol 1031, extracellular space 144.

Subsystems (reactions, genes):
- Transport, extracellular: 163, 131
- Exchange/demand reaction: 155, 112
- Glycerophospholipid metabolism: 151, 25
- Fatty acid synthesis: 129, 14
- Cell wall biosynthesis: 81, 38
- Nucleotide interconversion: 68, 34
- Valine, leucine, and isoleucine metabolism: 36, 25
- Glycolysis/gluconeogenesis: 30, 39
- Folate metabolism: 30, 21
- Arginine and proline metabolism: 29, 38
- Pentose phosphate pathway: 25, 23
- Citric acid cycle: 24, 29
- Pyrimidine synthesis: 24, 15
- Pyruvate metabolism: 23, 27
- Glycine, serine, alanine, and threonine metabolism: 23, 27
- Methionine and cysteine metabolism: 22, 21
- Ubiquinone and other terpenoid-quinone biosynthesis: 19, 10
- Peptide metabolism: 18, 3
- Vitamin B2 metabolism: 13, 12
- Histidine metabolism: 13, 15
- NAD metabolism: 13, 9
- Vitamin B12 metabolism: 12, 4
- Phenylalanine metabolism: 12, 13
- Pyrimidine catabolism: 12, 10
- CoA synthesis: 11, 12
- Lysine metabolism: 11, 7
- Purine synthesis: 11, 12
- Alanine and aspartate metabolism: 11, 9
- Reactions with no subsystem: 11, 20
- Tryptophan metabolism: 10, 10
- Aminosugar metabolism: 10, 9
- Heme synthesis: 10, 10
- Thiamine metabolism: 10, 10
- Propanoate metabolism: 9, 10
- Fatty acid oxidation: 9, 8
- Glutamate metabolism: 9, 10
- Fructose and mannose metabolism: 9, 10
- Purine catabolism: 8, 6
- Urea cycle: 8, 10
- Biotin metabolism: 8, 11
- Vitamin B6 metabolism: 7, 7
- Pentose and glucuronate interconversions: 6, 7
- Butanoate metabolism: 6, 8
- Terpenoid backbone biosynthesis: 6, 4
- Squalene and cholesterol synthesis: 6, 8
- Glyoxylate and dicarboxylate metabolism: 6, 9
- Tyrosine metabolism: 5, 6
- Galactose metabolism: 5, 7
- Sulfur metabolism: 5, 6
- Nitrogen metabolism: 5, 7
- Unassigned: 5, 6
- beta-Alanine metabolism: 4, 4
- Nucleotide salvage pathway: 4, 4
- Cholesterol metabolism: 4, 4
- Starch and sucrose metabolism: 4, 3
- Oxidative phosphorylation: 3, 5
- Tetrahydrobiopterin metabolism: 3, 3
- Miscellaneous: 3, 1
- Naphthalene degradation: 3, 1
- Inositol phosphate metabolism: 3, 1
- ROS detoxification: 3, 7
- Polycyclic aromatic hydrocarbon degradation: 2, 1
- Glutathione metabolism: 2, 4
- tRNA Charging: 2, 2
- Benzoate degradation: 1, 1
- Aminobenzoate degradation: 1, 1
- Methane metabolism: 1, 1
- Lipopolysaccharide biosynthesis: 1, 1
- Taurine and hypotaurine metabolism: 1, 1
- Plant polysaccharide degradation: 1, 1
- Vitamin A metabolism: 1, 2
- Lipoate metabolism: 1, 1
- Selenoamino acid metabolism: 1, 1
- Others: 1, 1
- Bile acid synthesis: 1, 2

Biomass reaction biomass034: 0.0079397 10-Formyltetrahydrofolate + 0.0079397 2-Demethylmenaquinone 8 + 0.0079397 5-Methyltetrahydrofolate + 0.0079397 acyl carrier protein + 0.0018061 Peptidoglycan polymer (n subunits) + 0.0079397 Adenosylcobalamin + 0.0018061 Anteisoheptadecanoyllipoteichoic acid (n=24), linked, unsubstituted + 0.0018061 Anteisoheptadecanoyllipoteichoic acid (n=24), linked, N-acetyl-D-glucosamine + 0.0018061 Anteisoheptadecanoyllipoteichoic acid (n=24), linked, D-alanine substituted + 0.0018061 Anteisoheptadecanoyllipoteichoic acid (n=24), linked, glucose substituted + 0.26756 L-alanine + 0.0079397 S-Adenosyl-L-methionine + 0.1934 L-argininium(1+) + 0.14833 L-asparagine + 0.14833 L-aspartate(1-) + 41.2914 ATP + 0.0079397 calcium(2+) + 0.0079397 Chloride + 0.0085871 cardiolipin (tetraoctadecanoyl, n-C18:0) + 0.0085871 cardiolipin (14-methyl-hexadecanoyl, anteiso-C17) + 0.0085871 cardiolipin (15-methyl-hexadecanoyl, iso-C17) + 0.0079397 Coenzyme A + 0.0079397 Co2+ + 0.026124 CTP + 0.0079397 Cu2+ + 0.056954 L-cysteine + 0.018265 dATP + 0.0086134 dCTP + 0.0086134 dGTP + DNA replication + 0.018265 dTTP + 0.0079397 Flavin adenine dinucleotide oxidized + 0.0079397 Fe2+ + 0.0079397 Fe3+ + 0.26101 L-glutamine + 0.26101 L-glutamate(1-) + 0.40933 Glycine + 0.0018061 glycerol teichoic acid (n=45), linked, unsubstituted + 0.0018061 glycerol teichoic acid (n=45), linked, D-ala substituted + 0.0018061 glycerol teichoic acid (n=45), linked, glucose substituted + 0.0079397 Reduced glutathione + 0.042403 GTP + 41.257 proton + 0.081948 L-histidine + 0.0018061 Isoheptadecanoyllipoteichoic acid (n=24), linked, unsubstituted + 0.0018061 Isoheptadecanoyllipoteichoic acid (n=24), linked, N-acetyl-D-glucosamine + 0.0018061 Isoheptadecanoyllipoteichoic acid (n=24), linked, D-alanine substituted + 0.0018061 Isoheptadecanoyllipoteichoic acid (n=24), linked, glucose substituted + 0.27043 L-isoleucine + 0.0079397 potassium + 0.34746 L-leucine + 0.3237 L-lysinium(1+) + 0.1135 L-methionine + 0.0079397 magnesium + 0.0079397 Mn2+ + 0.0079397 Menaquinone 8 + 0.0079397 Nicotinamide adenine dinucleotide + 0.0079397 Nicotinamide adenine dinucleotide phosphate + 0.0085871 phosphatidylethanolamine (dioctadecanoyl, n-C18:0) + 0.0085871 Phosphatidylethanolamine (14-methyl-hexadecanoyl, anteiso-C17) + 0.0085871 Phosphatidylethanolamine (15-methyl-hexadecanoyl, iso-C17) + 0.0085871 Phosphatidylglycerol (dioctadecanoyl, n-C18:0) + 0.0085871 Phosphatidylglycerol (14-methyl-hexadecanoyl, anteiso-C17) + 0.0085871 Phosphatidylglycerol (15-methyl-hexadecanoyl, iso-C17) + 0.17619 L-phenylalanine + 0.0079397 Protoheme + 0.16103 L-proline + Protein biosynthesis + 0.0079397 Putrescine + 0.0079397 Pyridoxal 5-phosphate + 0.0079397 Ubiquinone-8 + 0.0079397 Riboflavin + RNA transcription + 0.21675 L-serine + 0.0079397 Siroheme + 0.0079397 sulfate + 0.0079397 Spermidine + 0.0018061 Stearoyllipoteichoic acid (n=24), linked, unsubstituted + 0.0018061 Stearoyllipoteichoic acid (n=24), linked, N-acetyl-D-glucosamine + 0.0018061 Stearoyllipoteichoic acid (n=24), linked, D-alanine substituted + 0.0018061 Stearoyllipoteichoic acid (n=24), linked, glucose substituted + 0.0018061 minor teichoic acid (acetylgalactosamine glucose phosphate, n=30) + 0.0079397 5,6,7,8-Tetrahydrofolate + 0.0079397 Thiamine diphosphate + 0.18684 L-threonine + 0.054496 L-tryptophan + 0.11104 L-tyrosine + 0.0018061 Undecaprenyl diphosphate + 0.028225 UTP + 0.30772 L-valine + 0.0079397 Zinc => 0.0072242 Peptidoglycan polymer (n-1 subunits) + 41.257 ADP + 0.0079397 apoprotein + Produced biomass + 0.0079397 Cobinamide + 0.0079397 5,6-Dimethylbenzimidazole + 45.354 Water + 41.2491 hydrogenphosphate + 0.1849 Diphosphate